A KEGG organism pathway
Organism: Syntrophotalea carbinolica (Prokaryotes > Bacteria > Thermodesulfobacteriota > Syntrophotalea)
The steps and any description are KEGG's general ones. This genome's genes are matched to them by orthology.

Reaction sequence 1
Step 1: Pyruvate => (S)-2-Acetolactate. (S)-2-Acetolactate + CO2 <=> 2 Pyruvate (R00226, EC 2.2.1.6). Catalysed by acetolactate synthase I/II/III large subunit: Pcar_0189, Pcar_1121, ilvB (Pcar_1910); acetolactate synthase I/III small subunit: ilvN (Pcar_1909).
Step 2: (S)-2-Acetolactate <=> 3-Hydroxy-3-methyl-2-oxobutanoic acid (R05071, EC 1.1.1.86). Catalysed by ketol-acid reductoisomerase: ilvC (Pcar_2518).
Step 3: 3-Hydroxy-3-methyl-2-oxobutanoic acid => (R)-2,3-Dihydroxy-3-methylbutanoate. (R)-2,3-Dihydroxy-3-methylbutanoate + NADP+ <=> 3-Hydroxy-3-methyl-2-oxobutanoic acid + NADPH + H+ (R04440, EC 1.1.1.86). Catalysed by ketol-acid reductoisomerase: ilvC.
Alternative to steps 2-3: (S)-2-Acetolactate => (R)-2,3-Dihydroxy-3-methylbutanoate. (R)-2,3-Dihydroxy-3-methylbutanoate + NADP+ <=> (S)-2-Acetolactate + NADPH + H+ (R04439, EC 1.1.1.86). Catalysed by ketol-acid reductoisomerase: ilvC.
Step 4: (R)-2,3-Dihydroxy-3-methylbutanoate => 3-Methyl-2-oxobutanoic acid. (R)-2,3-Dihydroxy-3-methylbutanoate <=> 3-Methyl-2-oxobutanoic acid + H2O (R04441, EC 4.2.1.9). Catalysed by dihydroxy-acid dehydratase: ilvD (Pcar_1911).
Step 5: 3-Methyl-2-oxobutanoic acid <=> L-Valine. L-Valine + 2-Oxoglutarate <=> 3-Methyl-2-oxobutanoic acid + L-Glutamate (R01214, EC 2.6.1.42). Catalysed by branched-chain amino acid aminotransferase: pabC (Pcar_0976), ilvE (Pcar_2588).
Step 6: New starting compound: 2-Oxobutanoate => (S)-2-Aceto-2-hydroxybutanoate. Pyruvate + 2-Oxobutanoate <=> (S)-2-Aceto-2-hydroxybutanoate + CO2 (R08648, EC 2.2.1.6). Catalysed by acetolactate synthase I/II/III large subunit: Pcar_0189, Pcar_1121, ilvB; acetolactate synthase I/III small subunit: ilvN.
Step 7: (S)-2-Aceto-2-hydroxybutanoate <=> (R)-3-Hydroxy-3-methyl-2-oxopentanoate (R05069, EC 1.1.1.86). Catalysed by ketol-acid reductoisomerase: ilvC.
Step 8: (R)-3-Hydroxy-3-methyl-2-oxopentanoate => (R)-2,3-Dihydroxy-3-methylpentanoate. (R)-2,3-Dihydroxy-3-methylpentanoate + NADP+ <=> (R)-3-Hydroxy-3-methyl-2-oxopentanoate + NADPH + H+ (R05068, EC 1.1.1.86). Catalysed by ketol-acid reductoisomerase: ilvC.
Step 9: (R)-2,3-Dihydroxy-3-methylpentanoate => (S)-3-Methyl-2-oxopentanoic acid. (R)-2,3-Dihydroxy-3-methylpentanoate <=> (S)-3-Methyl-2-oxopentanoic acid + H2O (R05070, EC 4.2.1.9). Catalysed by dihydroxy-acid dehydratase: ilvD.
Step 10: (S)-3-Methyl-2-oxopentanoic acid <=> L-Isoleucine. L-Isoleucine + 2-Oxoglutarate <=> (S)-3-Methyl-2-oxopentanoic acid + L-Glutamate (R02199, EC 2.6.1.42). Catalysed by branched-chain amino acid aminotransferase: pabC, ilvE.

Reaction sequence 2
Step 1: Oxaloacetate + Acetyl-CoA => Citrate. Citrate + CoA <=> Acetyl-CoA + H2O + Oxaloacetate (R00351, EC 2.3.3.1). Catalysed by citrate synthase: gltA (Pcar_1991).
Step 2: Citrate => Isocitrate. Citrate <=> cis-Aconitate + H2O (R01325, EC 4.2.1.3). Catalysed by aconitate hydratase: Pcar_2450; aconitate hydratase 2 / 2-methylisocitrate dehydratase: acnB (Pcar_2165). Then: Isocitrate <=> cis-Aconitate + H2O (R01900, EC 4.2.1.3). Catalysed by aconitate hydratase: Pcar_2450; aconitate hydratase 2 / 2-methylisocitrate dehydratase: acnB. Alternatively: Citrate <=> Isocitrate (R01324, EC 4.2.1.3). Catalysed by aconitate hydratase: Pcar_2450; aconitate hydratase 2 / 2-methylisocitrate dehydratase: acnB.
Step 3: Isocitrate => 2-Oxoglutarate. Isocitrate + NADP+ <=> Oxalosuccinate + NADPH + H+ (R01899, EC 1.1.1.42). Catalysed by isocitrate dehydrogenase: icd (Pcar_1038). Then: Oxalosuccinate <=> 2-Oxoglutarate + CO2 (R00268, EC 1.1.1.42). Catalysed by isocitrate dehydrogenase: icd. Alternatively: Isocitrate + NADP+ <=> 2-Oxoglutarate + CO2 + NADPH + H+ (R00267, EC 1.1.1.42). Catalysed by isocitrate dehydrogenase: icd. Alternatively: Isocitrate + NAD+ <=> 2-Oxoglutarate + CO2 + NADH + H+ (R00709, EC 1.1.1.41). Catalysed by isocitrate dehydrogenase (NAD+): Pcar_0575.

Reaction sequence 3
Step 1: L-Glutamate => N-Acetyl-L-glutamate. Acetyl-CoA + L-Glutamate <=> CoA + N-Acetyl-L-glutamate (R00259, EC 2.3.1.1). Catalysed by amino-acid N-acetyltransferase: argA (Pcar_2325); glutamate N-acetyltransferase / amino-acid N-acetyltransferase: argJ (Pcar_2322).
Step 2: N-Acetyl-L-glutamate => N-Acetyl-L-glutamate 5-phosphate. ATP + N-Acetyl-L-glutamate <=> ADP + N-Acetyl-L-glutamate 5-phosphate (R02649, EC 2.7.2.8). Catalysed by acetylglutamate kinase: argB (Pcar_2413).
Step 3: N-Acetyl-L-glutamate 5-phosphate => N-Acetyl-L-glutamate 5-semialdehyde. N-Acetyl-L-glutamate 5-semialdehyde + Orthophosphate + NADP+ <=> N-Acetyl-L-glutamate 5-phosphate + NADPH + H+ (R03443, EC 1.2.1.38). Catalysed by N-acetyl-gamma-glutamyl-phosphate reductase: argC (Pcar_1898).
Step 4: N-Acetyl-L-glutamate 5-semialdehyde => N-Acetylornithine. N-Acetylornithine + 2-Oxoglutarate <=> N-Acetyl-L-glutamate 5-semialdehyde + L-Glutamate (R02283, EC 2.6.1.11). Catalysed by acetylornithine/N-succinyldiaminopimelate aminotransferase: argD (Pcar_2414).
Step 5: N-Acetylornithine => L-Ornithine. N-Acetylornithine + H2O <=> Acetate + L-Ornithine (R00669, EC 3.5.1.16). Catalysed by acetylornithine deacetylase: argE (Pcar_0275). Alternatively: N-Acetylornithine + L-Glutamate <=> L-Ornithine + N-Acetyl-L-glutamate (R02282, EC 2.3.1.35). Catalysed by glutamate N-acetyltransferase / amino-acid N-acetyltransferase: argJ.

Reaction sequence 4
Step 1: 3-Methyl-2-oxobutanoic acid + Acetyl-CoA => alpha-Isopropylmalate. alpha-Isopropylmalate + CoA <=> Acetyl-CoA + 3-Methyl-2-oxobutanoic acid + H2O (R01213, EC 2.3.3.13). Catalysed by 2-isopropylmalate synthase: cimA (Pcar_1007), leuA (Pcar_1907).
Step 2: alpha-Isopropylmalate => (2R,3S)-3-Isopropylmalate. alpha-Isopropylmalate <=> 2-Isopropylmaleate + H2O (R03968, EC 4.2.1.33). Catalysed by 3-isopropylmalate/(R)-2-methylmalate dehydratase large subunit: leuC (Pcar_1906); 3-isopropylmalate/(R)-2-methylmalate dehydratase small subunit: leuD (Pcar_1905). Then: (2R,3S)-3-Isopropylmalate <=> 2-Isopropylmaleate + H2O (R04001, EC 4.2.1.33). Catalysed by 3-isopropylmalate/(R)-2-methylmalate dehydratase large subunit: leuC; 3-isopropylmalate/(R)-2-methylmalate dehydratase small subunit: leuD.
Step 3: (2R,3S)-3-Isopropylmalate => 4-Methyl-2-oxopentanoate. (2R,3S)-3-Isopropylmalate + NAD+ <=> (2S)-2-Isopropyl-3-oxosuccinate + NADH + H+ (R04426, EC 1.1.1.85). Catalysed by 3-isopropylmalate dehydrogenase: leuB (Pcar_1904). Then: 4-Methyl-2-oxopentanoate + CO2 <=> (2S)-2-Isopropyl-3-oxosuccinate (R01652). Non-enzymatic.

Reaction sequence 5 (genes listed for only part of it)
Step 1: Pyruvate + Thiamin diphosphate => 2-(alpha-Hydroxyethyl)thiamine diphosphate. Pyruvate + Thiamin diphosphate <=> 2-(alpha-Hydroxyethyl)thiamine diphosphate + CO2 (R00014, EC 2.2.1.6). Catalysed by acetolactate synthase I/II/III large subunit: Pcar_0189, Pcar_1121, ilvB; acetolactate synthase I/III small subunit: ilvN.
Step 2: 2-(alpha-Hydroxyethyl)thiamine diphosphate + Enzyme N6-(lipoyl)lysine => [Dihydrolipoyllysine-residue acetyltransferase] S-acetyldihydrolipoyllysine + Thiamin diphosphate. Reaction R03270. No gene is listed for this step.
Step 3: [Dihydrolipoyllysine-residue acetyltransferase] S-acetyldihydrolipoyllysine => Acetyl-CoA + Enzyme N6-(dihydrolipoyl)lysine. Acetyl-CoA + Enzyme N6-(dihydrolipoyl)lysine <=> CoA + [Dihydrolipoyllysine-residue acetyltransferase] S-acetyldihydrolipoyllysine (R02569, EC 2.3.1.12). Catalysed by pyruvate dehydrogenase E2 component (dihydrolipoyllysine-residue acetyltransferase): acoC (Pcar_0345).
Alternative to steps 1-3: Pyruvate => Acetyl-CoA. Pyruvate + CoA + NAD+ <=> Acetyl-CoA + CO2 + NADH + H+ (R00209, EC 1.2.1.104). Catalysed by dihydrolipoyl dehydrogenase: acoL (Pcar_0347), lpdA-2 (Pcar_1486); pyruvate dehydrogenase E2 component (dihydrolipoyllysine-residue acetyltransferase): acoC. Alternatively: 2 Reduced ferredoxin + Acetyl-CoA + CO2 + 2 H+ <=> 2 Oxidized ferredoxin + Pyruvate + CoA (R01196, EC 1.2.7.1, 1.2.7.11). Catalysed by pyruvate ferredoxin oxidoreductase alpha subunit: Pcar_1239; pyruvate ferredoxin oxidoreductase beta subunit: Pcar_1240; pyruvate ferredoxin oxidoreductase gamma subunit: Pcar_1238; 2-oxoglutarate/2-oxoacid ferredoxin oxidoreductase subunit alpha: korA (Pcar_1030), vorA (Pcar_1545); 2-oxoglutarate/2-oxoacid ferredoxin oxidoreductase subunit beta: korB (Pcar_1029), vorB (Pcar_1546); pyruvate-ferredoxin/flavodoxin oxidoreductase: por-1 (Pcar_0377), por-2 (Pcar_1034). Alternatively: Pyruvate + CoA + Oxidized flavodoxin <=> Acetyl-CoA + CO2 + Reduced flavodoxin (R10866, EC 1.2.8.1). Catalysed by pyruvate-ferredoxin/flavodoxin oxidoreductase: por-1, por-2.
Step 4: Enzyme N6-(dihydrolipoyl)lysine => Enzyme N6-(lipoyl)lysine. Enzyme N6-(dihydrolipoyl)lysine + NAD+ <=> Enzyme N6-(lipoyl)lysine + NADH + H+ (R07618, EC 1.8.1.4). Catalysed by dihydrolipoyl dehydrogenase: acoL, lpdA-2.

Reaction sequence 6 (genes listed for only part of it)
Step 1: Pyruvate => (R)-2-Methylmalate. Reaction R07399. No gene is listed for this step.
Step 2: (R)-2-Methylmalate => 2-Methylmaleate. (R)-2-Methylmalate <=> 2-Methylmaleate + H2O (R03896, EC 4.2.1.35). Catalysed by 3-isopropylmalate/(R)-2-methylmalate dehydratase large subunit: leuC; 3-isopropylmalate/(R)-2-methylmalate dehydratase small subunit: leuD.
Step 3: 2-Methylmaleate => D-erythro-3-Methylmalate. 2-Methylmaleate + H2O <=> D-erythro-3-Methylmalate (R03898, EC 4.2.1.35). Catalysed by 3-isopropylmalate/(R)-2-methylmalate dehydratase large subunit: leuC; 3-isopropylmalate/(R)-2-methylmalate dehydratase small subunit: leuD.
Step 4: D-erythro-3-Methylmalate => 2-Oxobutanoate. 2-Oxobutanoate + CO2 + NADH + H+ <=> D-erythro-3-Methylmalate + NAD+ (R00994, EC 1.1.1.85). Catalysed by 3-isopropylmalate dehydrogenase: leuB.

Further reactions
L-Aspartate => 4-Phospho-L-aspartate. ATP + L-Aspartate <=> ADP + 4-Phospho-L-aspartate (R00480, EC 2.7.2.4). Catalysed by aspartate kinase: Pcar_1006.
4-Phospho-L-aspartate => L-Aspartate 4-semialdehyde. L-Aspartate 4-semialdehyde + Orthophosphate + NADP+ <=> 4-Phospho-L-aspartate + NADPH + H+ (R02291, EC 1.2.1.11). Catalysed by aspartate-semialdehyde dehydrogenase: asd (Pcar_1903).
Links 2-Oxoglutarate + L-Phenylalanine and L-Glutamate + Phenylpyruvate. L-Phenylalanine + 2-Oxoglutarate <=> Phenylpyruvate + L-Glutamate (R00694, EC 2.6.1.1). Catalysed by aspartate aminotransferase: aspC (Pcar_1573); aspartate aminotransferase: Pcar_1888.
Links 2-Oxoglutarate + L-Tyrosine and L-Glutamate + 3-(4-Hydroxyphenyl)pyruvate. L-Tyrosine + 2-Oxoglutarate <=> 3-(4-Hydroxyphenyl)pyruvate + L-Glutamate (R00734, EC 2.6.1.1). Catalysed by aspartate aminotransferase: aspC; aspartate aminotransferase: Pcar_1888.
2-Oxoglutarate => Succinyl-CoA. 2 Reduced ferredoxin + Succinyl-CoA + CO2 + 2 H+ <=> 2 Oxidized ferredoxin + 2-Oxoglutarate + CoA (R01197, EC 1.2.7.11, 1.2.7.3). Catalysed by 2-oxoglutarate/2-oxoacid ferredoxin oxidoreductase subunit alpha: korA, vorA; 2-oxoglutarate/2-oxoacid ferredoxin oxidoreductase subunit beta: korB, vorB; 2-oxoglutarate ferredoxin oxidoreductase subunit delta: korD (Pcar_1031), vorD (Pcar_1544), Pcar_2248; 2-oxoglutarate ferredoxin oxidoreductase subunit gamma: korC (Pcar_1028), vorC (Pcar_1547).
2-Oxoglutarate => Succinyl-CoA. 2-Oxoglutarate + CoA + NAD+ <=> Succinyl-CoA + CO2 + NADH + H+ (R08549, EC 1.2.1.105). Catalysed by 2-oxoglutarate dehydrogenase E1 component: sucA (Pcar_2940); dihydrolipoyl dehydrogenase: acoL, lpdA-2; 2-oxoglutarate dehydrogenase E2 component (dihydrolipoamide succinyltransferase): sucB (Pcar_2941).
2-Oxoadipate => Glutaryl-CoA. 2-Oxoadipate + CoA + NAD+ <=> Glutaryl-CoA + CO2 + NADH + H+ (R01933, EC 1.2.1.-). Catalysed by dihydrolipoyl dehydrogenase: acoL, lpdA-2; 2-oxoglutarate dehydrogenase E2 component (dihydrolipoamide succinyltransferase): sucB.
(S)-2-Acetolactate => (R)-Acetoin. (S)-2-Acetolactate <=> (R)-Acetoin + CO2 (R02948, EC 4.1.1.5). Catalysed by acetolactate decarboxylase: alsD (Pcar_2457).
3-Methyl-2-oxobutanoic acid => 2-Methylpropanoyl-CoA. 3-Methyl-2-oxobutanoic acid + CoA + NAD+ <=> 2-Methylpropanoyl-CoA + CO2 + NADH + H+ (R01210, EC 1.2.1.25). Catalysed by dihydrolipoyl dehydrogenase: acoL, lpdA-2.
2-Oxobutanoate => Propanoyl-CoA. 2 Oxidized ferredoxin + 2-Oxobutanoate + CoA <=> 2 Reduced ferredoxin + Propanoyl-CoA + CO2 + 2 H+ (R01199, EC 1.2.7.1). Catalysed by pyruvate ferredoxin oxidoreductase alpha subunit: Pcar_1239; pyruvate ferredoxin oxidoreductase beta subunit: Pcar_1240; pyruvate ferredoxin oxidoreductase gamma subunit: Pcar_1238.
2-Oxobutanoate <=> (S)-2-Aminobutanoate. (S)-2-Aminobutanoate + 2-Oxoglutarate <=> 2-Oxobutanoate + L-Glutamate (R10991, EC 2.6.1.42). Catalysed by branched-chain amino acid aminotransferase: pabC, ilvE.
(S)-3-Methyl-2-oxopentanoic acid => (S)-2-Methylbutanoyl-CoA. (S)-3-Methyl-2-oxopentanoic acid + CoA + NAD+ <=> (S)-2-Methylbutanoyl-CoA + CO2 + NADH + H+ (R03171, EC 1.2.1.25). Catalysed by dihydrolipoyl dehydrogenase: acoL, lpdA-2.
Oxaloacetate <=> L-Aspartate. L-Aspartate + 2-Oxoglutarate <=> Oxaloacetate + L-Glutamate (R00355, EC 2.6.1.1). Catalysed by aspartate aminotransferase: aspC; aspartate aminotransferase: Pcar_1888.
alpha-Isopropylmalate => (2R,3S)-3-Isopropylmalate. (2R,3S)-3-Isopropylmalate <=> alpha-Isopropylmalate (R10170, EC 4.2.1.33). Catalysed by 3-isopropylmalate/(R)-2-methylmalate dehydratase large subunit: leuC; 3-isopropylmalate/(R)-2-methylmalate dehydratase small subunit: leuD.
(2R,3S)-3-Isopropylmalate => 4-Methyl-2-oxopentanoate. (2R,3S)-3-Isopropylmalate + NAD+ <=> 4-Methyl-2-oxopentanoate + CO2 + NADH + H+ (R10052, EC 1.1.1.85). Catalysed by 3-isopropylmalate dehydrogenase: leuB.
4-Methyl-2-oxopentanoate <=> L-Leucine. L-Leucine + 2-Oxoglutarate <=> 4-Methyl-2-oxopentanoate + L-Glutamate (R01090, EC 2.6.1.42). Catalysed by branched-chain amino acid aminotransferase: pabC, ilvE.
4-Methyl-2-oxopentanoate => 3-Methylbutanoyl-CoA. 4-Methyl-2-oxopentanoate + CoA + NAD+ <=> 3-Methylbutanoyl-CoA + CO2 + NADH + H+ (R01651, EC 1.2.1.25). Catalysed by dihydrolipoyl dehydrogenase: acoL, lpdA-2.
2-(2'-Methylthio)ethylmalic acid <=> 3-(2'-Methylthio)ethylmalic acid (R08620, EC 4.2.1.170). Catalysed by 3-isopropylmalate/(R)-2-methylmalate dehydratase large subunit: leuC.
Links 2-Oxo-5-methylthiopentanoic acid and Homomethionine. 2-Oxo-5-methylthiopentanoic acid + L-Amino acid <=> Homomethionine + 2-Oxo acid (R08622, EC 2.6.1.-). Catalysed by branched-chain amino acid aminotransferase: pabC, ilvE.
2-(3'-Methylthio)propylmalic acid <=> 3-(3'-Methylthio)propylmalic acid (R08624, EC 4.2.1.170). Catalysed by 3-isopropylmalate/(R)-2-methylmalate dehydratase large subunit: leuC.
Links 2-Oxo-6-methylthiohexanoic acid and Dihomomethionine. 2-Oxo-6-methylthiohexanoic acid + L-Amino acid <=> Dihomomethionine + 2-Oxo acid (R08626, EC 2.6.1.-). Catalysed by branched-chain amino acid aminotransferase: pabC, ilvE.
2-(4'-Methylthio)butylmalic acid <=> 3-(4'-Methylthio)butylmalic acid (R08628, EC 4.2.1.170). Catalysed by 3-isopropylmalate/(R)-2-methylmalate dehydratase large subunit: leuC.
2-(5'-Methylthio)pentylmalic acid <=> 3-(5'-Methylthio)pentylmalic acid (R08634, EC 4.2.1.170). Catalysed by 3-isopropylmalate/(R)-2-methylmalate dehydratase large subunit: leuC.
2-(6'-Methylthio)hexylmalic acid <=> 3-(6'-Methylthio)hexylmalic acid (R08641, EC 4.2.1.170). Catalysed by 3-isopropylmalate/(R)-2-methylmalate dehydratase large subunit: leuC.
2-(7'-Methylthio)heptylmalic acid <=> 3-(7'-Methylthio)heptylmalic acid (R08645, EC 4.2.1.170). Catalysed by 3-isopropylmalate/(R)-2-methylmalate dehydratase large subunit: leuC.

This pathway is 2-Oxocarboxylic acid metabolism - Syntrophotalea carbinolica.
KEGG pathway pca01210
Class: Pathway map

Modules complete in this genome
Valine/isoleucine biosynthesis, pyruvate => valine / 2-oxobutanoate => isoleucine (M00019)
Ornithine biosynthesis, glutamate => ornithine (M00028)
Citrate cycle, first carbon oxidation, oxaloacetate => 2-oxoglutarate (M00010)
Citrate cycle, second carbon oxidation, 2-oxoglutarate => oxaloacetate (M00011)
Leucine biosynthesis, 2-oxoisovalerate => 2-oxoisocaproate (M00432)
Pyruvate oxidation, pyruvate => acetyl-CoA (M00307)
